One subsystem of NT5074 (franciscozorrilla/melanie_screen_GEMs), a genome-scale metabolic model of an organism or community that the file does not name: 4 reactions and 4 genes.
The model file names no subsystems; reactions are grouped by the subsystem or pathway that their identifiers have in BiGG, VMH, KEGG or MetaCyc, so a group may be only a fragment of its pathway.

1. L-arginine transport via ABC system, EC 3.6.3.21
   ATP [cytosol] + H2O [cytosol] + L-Arginine [extracellular space] -> ADP [cytosol] + L-Arginine [cytosol] + H+ [cytosol] + Phosphate [cytosol]
   Genes: NZ_CP050956_1_237 or NZ_CP050956_1_871

2. L-lysine transport via ABC system, EC 3.6.3.21
   ATP [cytosol] + H2O [cytosol] + L-Lysine [extracellular space] -> ADP [cytosol] + H+ [cytosol] + L-Lysine [cytosol] + Phosphate [cytosol]
   Genes: NZ_CP050956_1_237

3. Raffinose transport via ABC system (import)
   ATP [cytosol] + H2O [cytosol] + Raffinose [extracellular space] -> ADP [cytosol] + H+ [cytosol] + Phosphate [cytosol] + Raffinose [cytosol]

4. L-threonine transport via ABC system
   ATP [cytosol] + H2O [cytosol] + L-Threonine [extracellular space] -> ADP [cytosol] + H+ [cytosol] + Phosphate [cytosol] + L-Threonine [cytosol]
   Genes: NZ_CP050956_1_2982 or NZ_CP050956_1_3384

Subsystem: ATP-driven transport